A KEGG organism pathway
Organism: Actinoplanes sp. N902-109 (Prokaryotes > Bacteria > Actinomycetota > Actinoplanes)
The steps and any description are KEGG's general ones. This genome's genes are matched to them by orthology.

Genes:
- secY (L083_0944): preprotein translocase subunit SecY [K03076]
- L083_0910: preprotein translocase subunit SecE [K03073]
- L083_2151: preprotein translocase subunit SecG [K03075]
- secD (L083_6064): protein-export membrane protein secd [K03072]
- secF (L083_6063): protein-export membrane protein SecF [K03074]
- L083_6065: preprotein translocase subunit YajC [K03210]
- L083_3569: 60 kDa inner membrane insertion protein [K03217]
- L083_8209: membrane protein insertase, YidC/Oxa1 family [K03217]
- secA (L083_1180): preprotein translocase subunit SecA [K03070; EC 7.4.2.8]
- L083_5149: SecA DEAD domain-containing protein [K03070; EC 7.4.2.8]
- ffh (L083_6880): signal recognition particle protein [K03106; EC 3.6.5.4]
- ftsY (L083_6893): signal recognition particle-docking protein FtsY [K03110]
- L083_7621: hypothetical protein [K03117]
- tatC (L083_5056): Sec-independent protein translocase, TatC subunit [K03118]
- L083_6716: signal peptidase I [K03100; EC 3.4.21.89]
- sip2 (L083_6868): signal peptidase I [K03100; EC 3.4.21.89]
- L083_6869: signal peptidase I [K03100; EC 3.4.21.89]
- lspA (L083_2031): lipoprotein signal peptidase [K03101; EC 3.4.23.36]

This pathway is Protein export - Actinoplanes sp. N902-109.
KEGG pathway actn03060
Class: Genetic Information Processing > Folding, sorting and degradation

The protein export is the active transport of proteins from the cytoplasm to the exterior of the cell, or to the periplasmic compartment in Gram-negative bacteria. The sec dependent pathway is the general protein export system that transports newly synthesized proteins into or across the cell membrane. The translocation channel is formed from a conserved trimeric membrane protein complex, called the Sec61/SecY complex. The twin-arginine translocation (Tat) pathway is another protein transport system that transports folded proteins in bacteria, archaea, and chloroplasts. Many Tat systems comprise three functionally different membrane proteins, TatA, TatB, and TatC, but TatA and TatE seem to have overlapping functions, with TatA having by far the more important role.
